pyruvate fermentation to butanol I in an organism or community that the file does not name
Subsystem of CH (cumbof/muODE), a genome-scale metabolic model of an organism or community that the file does not name. It holds 10 reactions and 3 genes.

1. Ethanol:NADP+ oxidoreductase, EC 1.1.1.2
   NADP + Ethanol <-> H+ + NADPH + Acetaldehyde  (cytosol)
   Genes: CP036523_1_1210 or CP036523_1_2134 or CP036523_1_370

2. Glycerol:NADP+ oxidoreductase, EC 1.1.1.2
   NADP + Glycerol <-> H+ + NADPH + D-Glyceraldehyde  (cytosol)
   Genes: CP036523_1_1210 or CP036523_1_2134 or CP036523_1_370

3. butanal:NAD+ oxidoreductase (CoA-acylating), EC 1.2.1.57
   NAD + CoA + Butanal <-> H+ + NADH + Butyryl-CoA  (cytosol)
   Genes: CP036523_1_370

4. butanal:NADP+ oxidoreductase (CoA-acylating), EC 1.2.1.57
   CoA + NADP + Butanal <-> H+ + NADPH + Butyryl-CoA  (cytosol)
   Genes: CP036523_1_370

5. (R)-Mevalonate:NADP+ oxidoreductase, EC 1.1.1.2
   NADPH + Mevaldate -> NADP + Mevalonic acid  (cytosol)
   Genes: CP036523_1_1210 or CP036523_1_2134 or CP036523_1_370

6. indole-3-ethanol:NADP+ oxidoreductase, EC 1.1.1.2
   NADP + Tryptophol <-> H+ + NADPH + Indoleacetaldehyde  (cytosol)
   Genes: CP036523_1_1210 or CP036523_1_2134 or CP036523_1_370

7. rxn02527, EC 1.1.1.-
   H+ + NADH + Butanal <-> NAD + n-Butanol  (cytosol)
   Genes: CP036523_1_1210 or CP036523_1_2134 or CP036523_1_370

8. rxn02528, EC 1.1.1.2
   H+ + NADPH + Butanal <-> NADP + n-Butanol  (cytosol)
   Genes: CP036523_1_1210 or CP036523_1_2134 or CP036523_1_370

9. 6-Hydroxyhexanoate:NADP+ oxidoreductase, EC 1.1.1.2
   NADP + 6-Hydroxyhexanoate <-> H+ + NADPH + 6-Oxohexanoate  (cytosol)
   Genes: CP036523_1_1210 or CP036523_1_2134 or CP036523_1_370

10. pyruvate ferredoxin oxidoreductase, EC 1.2.7.1
   H+ + CO2 + Acetyl-CoA + 2 Reducedferredoxin <-> Pyruvate + CoA + 2 Oxidizedferredoxin  (cytosol)